One subsystem of AGORA2 Escherichia coli LCT EC59, a genome-scale metabolic model of Escherichia coli LCT EC59, version 2.01: 47 reactions and 76 genes.

1. 1-Pyrroline-4-hydroxy-2-carboxylate aminohydrolase (decyclizing), EC 3.5.4.22
   1-Pyrroline-4-hydroxy-2-carboxylate + Water + proton <=> 2,5-Dioxopentanoate + Ammonium  (cytosol)
   Genes: D836_RS0115785

2. 5-deoxyadenosine nuclosidase
   5-Deoxyadenosine + Water => 5-deoxyribose + Adenine  (cytosol)

3. Trans-aconitate methyltransferase, EC 2.1.1.144
   trans-Aconitate + S-Adenosyl-L-methionine => E-3-carboxy-2-pentenedioate 6-methyl ester + S-Adenosyl-L-homocysteine  (cytosol)
   Genes: D836_RS0116870 or WP_001286540.1

4. S-Adenosyl-L-methionine:[myelin-basic-protein]-arginine N-omega methyltransferase
   S-Adenosyl-L-methionine + [Myeline basic protein] L-arginine <=> S-Adenosyl-L-homocysteine + proton + [Myeline basic protein] N(omega)-methyl-L-arginine  (cytosol)
   Genes: WP_000096035.1

5. acetylornithine transaminase, EC 2.6.1.11
   N(2)-acetyl-L-ornithine + 2-Oxoglutarate <=> 2-acetamido-5-oxopentanoate + L-glutamate  (cytosol)
   Genes: 1258580.3.2175_7.peg

6. glutamate 5-kinase, EC 2.7.2.11
   ATP + L-glutamate => ADP + L-Glutamate 5-phosphate  (cytosol)
   Genes: 1258580.3.2964.peg

7. Glutamate-5-semialdehyde dehydrogenase, reversible, EC 1.2.1.41
   L-Glutamate 5-phosphate + proton + Nicotinamide adenine dinucleotide phosphate - reduced <=> L-Glutamate 5-semialdehyde + Nicotinamide adenine dinucleotide phosphate + hydrogenphosphate  (cytosol)
   Genes: 1258580.3.2965.peg

8. ornithine transacetylase, EC 2.3.1.35
   N(2)-acetyl-L-ornithine + L-glutamate <=> N-acetyl-L-glutamate(2-) + Ornithine  (cytosol)
   Genes: 1258580.3.2174_17.peg

9. acetylglutamate kinase, EC 2.7.2.8
   N-acetyl-L-glutamate(2-) + ATP => N-acetyl-L-gamma-glutamyl phosphate(3-) + ADP  (cytosol)
   Genes: (D836_RS0111325 or WP_001339391.1) or (WP_001339391.1 or D836_RS0111325)

10. L-Arginine:glycine amidinotransferase
   4-Aminobutanoate + L-arginine <=> 4-Guanidinobutanoate + Ornithine  (cytosol)
   Genes: D836_RS0113685 or D836_RS0103280 or D836_RS0120770 or D836_RS0111265

11. 4-Guanidinobutanoate amidinohydrolase
   4-Guanidinobutanoate + Water <=> 4-Aminobutanoate + Urea  (cytosol)
   Genes: D836_RS0115505 or WP_001443227.1

12. Adenosylmethionine Decarboxylase, EC 4.1.1.50
   S-Adenosyl-L-methionine + proton => S-Adenosylmethioninamine + Carbon dioxide  (cytosol)
   Genes: D836_RS0114245

13. allophanate hydrolase, EC 3.5.1.54
   Allophanate + Water + 3 proton => 2 Carbon dioxide + 2 Ammonium  (cytosol)
   Genes: D836_RS0120220 and D836_RS0120215

14. amidase, EC 3.5.1.4
   4-Guanidinobutanamide + Water => 4-Guanidinobutanoate + Ammonium  (cytosol)
   Genes: D836_RS0115100

15. amidase, EC 3.5.1.4
   Water + 2-Phenylacetamide => Ammonium + phenylacetate  (cytosol)
   Genes: D836_RS0115100

16. amidase, EC 3.5.1.4
   Acetamide + Water => Acetate + Ammonium  (cytosol)
   Genes: D836_RS0115100

17. amidase, EC 3.5.1.4
   Acrylamide + Water => acrylate + Ammonium  (cytosol)
   Genes: D836_RS0115100

18. Arginine deiminase, EC 3.5.3.6
   L-arginine + Water => L-citrulline + Ammonium  (cytosol)
   Genes: (D836_RS0112965 or WP_001346533.1) or (D836_RS0112965 or WP_001346533.1)

19. arginine decarboxylase, EC 4.1.1.19
   L-arginine + proton => agmatinium(2+) + Carbon dioxide  (cytosol)
   Genes: D836_RS0112265 or D836_RS0105420 or (WP_001295380.1 or WP_000978663.1)

20. agmatinase, EC 3.5.3.11
   agmatinium(2+) + Water => Putrescine + Urea  (cytosol)
   Genes: WP_000105562.1 or D836_RS0105410

21. Spermidine:putrescine 4-aminobutyltransferase
   Putrescine + Spermidine <=> trimethylenediaminium + Homospermidine  (cytosol)
   Genes: D836_RS0111200 or WP_000197205.1

22. Putrescine:putrescine 4-aminobutyltransferase (ammonia-forming)
   2 Putrescine <=> Homospermidine + Ammonium  (cytosol)
   Genes: D836_RS0111200 or WP_000197205.1

23. Putrescine Transaminase, EC 2.6.1.29
   2-Oxoglutarate + Putrescine => 4-Aminobutanal + L-glutamate  (cytosol)
   Genes: D836_RS0106730 or WP_032140966.1

24. Arginine racemase
   L-arginine <=> D-arginine  (cytosol)
   Genes: D836_RS0102790 or D836_RS0110755

25. Arginine succinyltransferase, EC 2.3.1.109
   L-arginine + Succinyl-CoA => Coenzyme A + proton + N2-Succinyl-L-arginine  (cytosol)
   Genes: WP_000989440.1 or D836_RS0118125

26. Succinylarginine dihydrolase, EC 2.6.1.69
   2 Water + 2 proton + N2-Succinyl-L-arginine => Carbon dioxide + 2 Ammonium + N2-Succinyl-L-ornithine  (cytosol)
   Genes: (D836_RS0118115 or WP_000994986.1) or (D836_RS0112965 or WP_001346533.1)

27. Succinylornithine transaminase, EC 2.6.1.81
   2-Oxoglutarate + N2-Succinyl-L-ornithine => L-glutamate + N2-Succinyl-L-glutamate 5-semialdehyde  (cytosol)
   Genes: D836_RS0118130

28. Succinylglutamic semialdehyde dehydrogenase, EC 1.2.1.71
   Water + Nicotinamide adenine dinucleotide + N2-Succinyl-L-glutamate 5-semialdehyde => 2 proton + Nicotinamide adenine dinucleotide - reduced + N2-Succinyl-L-glutamate  (cytosol)
   Genes: D836_RS0118120

29. Succinylglutamate desuccinylase, EC 3.5.1.96
   Water + N2-Succinyl-L-glutamate => L-glutamate + Succinate  (cytosol)
   Genes: (D836_RS0118110 or WP_000368521.1) or (WP_000368521.1 or D836_RS0118110)

30. Carbamate kinase, EC 2.7.2.2
   ATP + Carbon dioxide + Ammonium <=> ADP + Carbamoyl phosphate + 2 proton  (cytosol)
   Genes: D836_RS0115450 or D836_RS0116290 or WP_000428627.1 or WP_000240546.1 or WP_000855367.1 or D836_RS0112960 or WP_000037984.1 or D836_RS0110625 or WP_000661611.1

31. N-acetylornithine carbamoyltransferase, EC 2.1.3.9
   N(2)-acetyl-L-ornithine + Carbamoyl phosphate => N-Acetyl-L-citrulline + hydrogenphosphate  (cytosol)
   Genes: WP_000098601.1 or WP_001088087.1 or WP_000087285.1 or D836_RS0110600 or D836_RS0103285 or D836_RS0105400

32. Creatinine iminohydrolase
   creatinine + Water + proton <=> N-Methylhydantoin + Ammonium  (cytosol)
   Genes: D836_RS0122270 or WP_001176294.1

33. L-Erythro-4-Hydroxyglutamate:2-Oxoglutarate Aminotransferase, EC 2.6.1.1
   2-Oxoglutarate + erythro-4-hydroxy-L-glutamate(1-) => 4-hydroxy-2-oxoglutarate(2-) + L-glutamate  (cytosol)
   Genes: D836_RS0121290 or WP_000462701.1

34. 2-dehydro-3-deoxy-phosphogluconate aldolase, EC 4.1.2.14
   4-hydroxy-2-oxoglutarate(2-) <=> glyoxylate + Pyruvate  (cytosol)
   Genes: (D836_RS0118645 and D836_RS0118645) or D836_RS0118645

35. gamma-glutamyl-gamma aminobutyric acid dehydrogenase, EC 1.2.1.-
   gamma-glutamyl-gamma-butyraldehyde + Water + Nicotinamide adenine dinucleotide phosphate <=> gamma-glutamyl-gamma aminobutyric acid + 2 proton + Nicotinamide adenine dinucleotide phosphate - reduced  (cytosol)
   Genes: WP_001289179.1 or WP_000799949.1 or D836_RS0108470

36. Gamma-glutamyl-gamma aminobutyric acid dehydrogenase, NAD, EC 1.2.1.-
   gamma-glutamyl-gamma-butyraldehyde + Water + Nicotinamide adenine dinucleotide <=> gamma-glutamyl-gamma aminobutyric acid + 2 proton + Nicotinamide adenine dinucleotide - reduced  (cytosol)
   Genes: WP_001289179.1 or WP_000799949.1 or D836_RS0108470

37. methylthioadenosine nucleosidase, EC 3.2.2.16
   5-Methylthioadenosine + Water => 5-Methylthio-D-ribose + Adenine  (cytosol)
   Genes: D836_RS0114450 and D836_RS0114450

38. 5-methylthioribose kinase, EC 2.7.1.100
   5-Methylthio-D-ribose + ATP => 5-Methylthio-5-deoxy-D-ribose 1-phosphate + ADP + proton  (cytosol)
   Genes: D836_RS0124560 or WP_000132325.1

39. 5-Methylthioribose-1-Phosphate Isomerase, EC 5.3.1.23
   5-Methylthio-5-deoxy-D-ribose 1-phosphate <=> 5-Methylthio-5-deoxy-D-ribulose 1-phosphate  (cytosol)
   Genes: D836_RS0124565 or WP_001022015.1

40. L-ProlineNADP+ 5-oxidoreductase, EC 1.5.1.2
   Nicotinamide adenine dinucleotide phosphate + L-proline <=> 1-Pyrroline-5-carboxylate + 2 proton + Nicotinamide adenine dinucleotide phosphate - reduced  (cytosol)
   Genes: WP_001304841.1 or D836_RS0115650

41. L-ProlineNAD+ 5-Oxidoreductase, EC 1.5.1.2, 1.5.99.8
   Nicotinamide adenine dinucleotide + L-proline => 1-Pyrroline-5-carboxylate + 2 proton + Nicotinamide adenine dinucleotide - reduced  (cytosol)
   Genes: D836_RS0115650 or WP_001304841.1

42. Proline Dehydrogenase, EC 1.5.-.-, 1.5.99.8
   Flavin adenine dinucleotide oxidized + L-proline => 1-Pyrroline-5-carboxylate + Flavin adenine dinucleotide reduced + proton  (cytosol)
   Genes: D836_RS0121645

43. Proline dehydrogenase (trans-4-Hydroxy-L-proline), EC 1.5.99.8
   trans-4-hydroxy-L-proline + Flavin adenine dinucleotide oxidized <=> L-1-Pyrroline-3-hydroxy-5-carboxylate + Flavin adenine dinucleotide reduced + proton  (cytosol)
   Genes: D836_RS0121645

44. Glutathionylspermidine amidase, EC 3.5.1.78
   Glutathionylspermidine + Water => Reduced glutathione + Spermidine  (cytosol)
   Genes: D836_RS0106240

45. Glutathionylspermidine synthetase, EC 6.3.1.8
   ATP + Reduced glutathione + Spermidine => ADP + Glutathionylspermidine + proton + hydrogenphosphate  (cytosol)
   Genes: D836_RS0106240

46. Spermidine acetyltransferase, EC 2.3.1.57
   Acetyl-CoA + Spermidine => N(1)-acetylspermidinium(2+) + Coenzyme A + proton  (cytosol)
   Genes: WP_001138584.1 or D836_RS0117300

47. Spermidine acetyltransferase (N8), EC 2.3.1.57, 2.6.1.29
   Acetyl-CoA + Spermidine => Coenzyme A + proton + N(8)-acetylspermidinium(2+)  (cytosol)
   Genes: D836_RS0117300 or WP_001138584.1

Subsystem: Arginine and proline metabolism